SRR9220104.asm1 (Gibbons-Lab/2021_microbiome_course_data): Glyoxylate Metabolism
Organism: an organism or community that the file does not name
6 reactions and 11 genes.
The model file names no subsystems; reactions are grouped by the subsystem or pathway that their identifiers have in BiGG, VMH, KEGG or MetaCyc, so a group may be only a fragment of its pathway.

reaction | equation | compartment | EC | gene rule | PMID
4HGLSD | L 4 Hydroxyglutamate semialdehyde + H2O + NAD+ <=> L erythro 4 Hydroxyglutamate + 2 H+ + NADH | cytosol | 1.2.1.88 | k141_441_168 | -
DHGLYH: Dehydroglycine Hydratase | Dehydroglycine + H2O + H+ => Glyoxylate + Ammonium | cytosol | - | none (spontaneous) | -
GLXCL: Glyoxalate carboligase | 2 Glyoxylate + H+ => 2-Hydroxy-3-oxopropanoate + CO2 | cytosol | 4.1.1.47 | k141_441_516 or k141_521_5 | -
GLYCLTDx: Glycolate dehydrogenase (NAD) | Glyoxylate + H+ + NADH => Glycolate + NAD+ | cytosol | 1.1.1.26, 1.1.1.29, 1.1.1.79 | k141_441_161 or k141_462_6 or k141_605_234 or (k141_605_91 and k141_605_92) or (k141_605_91 and k141_605_92 and k141_605_93) | -
GLYCLTDy: Glycolate dehydrogenase (NADP) | Glyoxylate + H+ + NADPH => Glycolate + NADP+ | cytosol | 1.1.1.79 | k141_441_161 or k141_462_6 | -
GLYCK: Glycerate kinase | ATP + (R)-Glycerate => 3-Phospho-D-glycerate + ADP + H+ | cytosol | 2.7.1.31 | k141_521_11 or k141_605_233 | -